Glutamate metabolism in Vibrio cholerae O1 biovar El Tor str. N16961
Subsystem of iAM_Vc960 (alyamahmoud/coinfection_modeling), a genome-scale metabolic model of Vibrio cholerae O1 biovar El Tor str. N16961. It holds 6 reactions and 10 genes.
The model file names no subsystems; reactions are grouped by the subsystem or pathway that their identifiers have in BiGG, VMH, KEGG or MetaCyc, so a group may be only a fragment of its pathway.

- L-Glutamine + H2O → L-Glutamate + Ammonium in the periplasm. glutaminase (EC 1.4.1.13, 1.4.7.1, 3.5.1.2), encoded by VC1995.
- ATP + L-Glutamate + Ammonium → ADP + L-Glutamine + H+ + Phosphate in the cytosol. glutamine synthetase (EC 6.3.1.2), encoded by VC2746.
- L-Glutamine + H2O → L-Glutamate + Ammonium in the cytosol. glutaminase (EC 1.4.1.13, 1.4.7.1, 3.5.1.2), encoded by VC1303 or VC0454 or VC0454.
- L-Glutamate + H+ → 4-Aminobutanoate + CO2 in the cytosol. Glutamate Decarboxylase (EC 4.1.1.15), encoded by VC1149.
- L-Glutamate + H2O + Nicotinamide adenine dinucleotide phosphate ⇌ 2-Oxoglutarate + H+ + Nicotinamide adenine dinucleotide phosphate - reduced + Ammonium in the cytosol. glutamate dehydrogenase (NADP) (EC 1.4.1.13, 1.4.1.3, 1.4.1.4), encoded by VC1492.
- 2-Oxoglutarate + L-Glutamine + H+ + Nicotinamide adenine dinucleotide phosphate - reduced → 2 L-Glutamate + Nicotinamide adenine dinucleotide phosphate in the cytosol. glutamate synthase (NADPH) (EC 1.4.1.13), encoded by (VC2373 or VC2376) and (VC2374 or VC2377).

Genes: VC2746, VC1149, VC1492, VC1303, VC0454, VC1995, VC2373, VC2376, VC2374, VC2377